A KEGG organism pathway
Organism: Lacticaseibacillus paracasei Zhang (Prokaryotes > Bacteria > Bacilli > Lacticaseibacillus) (part 4 of 5)
Derived from the reference map by orthology, which does not show that the pathway is active here.

Further reactions:
* Dihydrofolate <=> Folate. Dihydrofolate + NADP+ <=> Folate + NADPH + H+ (R02236, EC 1.5.1.3). Catalysed by dihydrofolate reductase: LCAZH_1375.
* Adenosine <=> Adenine. Adenosine + Orthophosphate <=> Adenine + alpha-D-Ribose 1-phosphate (R01561, EC 2.4.2.1). Catalysed by purine-nucleoside phosphorylase: LCAZH_0299.
* AMP <=> Adenine. AMP + Diphosphate <=> Adenine + 5-Phospho-alpha-D-ribose 1-diphosphate (R00190, EC 2.4.2.7). Catalysed by adenine phosphoribosyltransferase: LCAZH_1543.
* ATP <=> dATP. dATP + Thioredoxin disulfide + H2O <=> ATP + Thioredoxin (R02014, EC 1.17.4.2). Catalysed by ribonucleoside-triphosphate reductase (thioredoxin): LCAZH_2258.
* dATP <=> dADP. dATP + Pyruvate <=> dADP + Phosphoenolpyruvate (R01138, EC 2.7.1.40). Catalysed by pyruvate kinase: LCAZH_1352.
* dADP <=> dAMP. ATP + dAMP <=> ADP + dADP (R01547, EC 2.7.4.3). Catalysed by adenylate kinase: LCAZH_2449.
* Deoxyadenosine <=> Deoxyinosine. Deoxyadenosine + H2O <=> Deoxyinosine + Ammonia (R02556, EC 3.5.4.4). Catalysed by adenosine deaminase: LCAZH_2173.
* Deoxyadenosine <=> Adenine. Deoxyadenosine + Orthophosphate <=> Adenine + 2-Deoxy-D-ribose 1-phosphate (R02557, EC 2.4.2.1). Catalysed by purine-nucleoside phosphorylase: LCAZH_0299.
* ATP <=> dATP. ATP + Formate <=> dATP + CO2 + H2O (R11634, EC 1.1.98.6). Catalysed by ribonucleoside-triphosphate reductase (formate): LCAZH_0142.
* L-Methionine <=> L-Methionine S-oxide. L-Methionine + Thioredoxin disulfide + H2O <=> L-Methionine S-oxide + Thioredoxin (R02025, EC 1.8.4.14). Catalysed by L-methionine (R)-S-oxide reductase: LCAZH_1235.
* Cob(I)yrinate a,c diamide <=> Adenosyl cobyrinate a,c diamide. Cob(I)yrinate a,c diamide + ATP <=> Adenosyl cobyrinate a,c diamide + Triphosphate (R05220, EC 2.5.1.17). Catalysed by cob(I)alamin adenosyltransferase: LCAZH_2255.
* 1-(5'-Phosphoribosyl)-5-amino-4-imidazolecarboxamide <=> 5-Amino-4-imidazolecarboxyamide. 1-(5'-Phosphoribosyl)-5-amino-4-imidazolecarboxamide + Diphosphate <=> 5-Amino-4-imidazolecarboxyamide + 5-Phospho-alpha-D-ribose 1-diphosphate (R04378, EC 2.4.2.7). Catalysed by adenine phosphoribosyltransferase: LCAZH_1543.
* Hypoxanthine <=> Deoxyinosine. Deoxyinosine + Orthophosphate <=> Hypoxanthine + 2-Deoxy-D-ribose 1-phosphate (R02748, EC 2.4.2.1). Catalysed by purine-nucleoside phosphorylase: LCAZH_0299.
* IMP <=> Hypoxanthine. IMP + Diphosphate <=> Hypoxanthine + 5-Phospho-alpha-D-ribose 1-diphosphate (R01132, EC 2.4.2.8). Catalysed by hypoxanthine phosphoribosyltransferase: LCAZH_2504.
* IMP <=> GMP. IMP + Ammonia + NADP+ <=> GMP + NADPH + H+ (R01134, EC 1.7.1.7). Catalysed by GMP reductase: LCAZH_0853.
* Dimethylallyl diphosphate <=> tRNA containing 6-isopentenyladenosine. Dimethylallyl diphosphate + tRNA adenine <=> Diphosphate + tRNA containing 6-isopentenyladenosine (R01122, EC 2.5.1.75). Catalysed by tRNA dimethylallyltransferase: LCAZH_1646.
* 3-Methyl-2-oxobutanoic acid <=> [Dihydrolipoyllysine-residue (2-methylpropanoyl)transferase] S-(2-methylpropanoyl)dihydrolipoyllysine. 3-Methyl-2-oxobutanoic acid + Enzyme N6-(lipoyl)lysine <=> [Dihydrolipoyllysine-residue (2-methylpropanoyl)transferase] S-(2-methylpropanoyl)dihydrolipoyllysine + CO2 (R01701, EC 1.2.4.4). Catalysed by 2-oxoisovalerate dehydrogenase E1 component subunit alpha: LCAZH_1433; 2-oxoisovalerate dehydrogenase E1 component subunit beta: LCAZH_1432.
* 2-Oxobutanoate <=> Propanoyl-CoA. 2-Oxobutanoate + CoA <=> Propanoyl-CoA + Formate (R06987, EC 2.3.1.54). Catalysed by formate C-acetyltransferase: LCAZH_1396.
* 2-Oxobutanoate <=> 2-(alpha-Hydroxypropyl)thiamine diphosphate. 2-Oxobutanoate + Thiamin diphosphate <=> 2-(alpha-Hydroxypropyl)thiamine diphosphate + CO2 (R10996, EC 1.2.4.4). Catalysed by 2-oxoisovalerate dehydrogenase E1 component subunit alpha: LCAZH_1433; 2-oxoisovalerate dehydrogenase E1 component subunit beta: LCAZH_1432.
* 2-(alpha-Hydroxypropyl)thiamine diphosphate <=> Enzyme N6-(S-propyldihydrolipoyl)lysine. 2-(alpha-Hydroxypropyl)thiamine diphosphate + Enzyme N6-(lipoyl)lysine <=> Enzyme N6-(S-propyldihydrolipoyl)lysine + Thiamin diphosphate (R10997, EC 1.2.4.4). Catalysed by 2-oxoisovalerate dehydrogenase E1 component subunit alpha: LCAZH_1433; 2-oxoisovalerate dehydrogenase E1 component subunit beta: LCAZH_1432.
* (S)-3-Methyl-2-oxopentanoic acid <=> [Dihydrolipoyllysine-residue (2-methylpropanoyl)transferase] S-(2-methylbutanoyl)dihydrolipoyllysine. (S)-3-Methyl-2-oxopentanoic acid + Enzyme N6-(lipoyl)lysine <=> [Dihydrolipoyllysine-residue (2-methylpropanoyl)transferase] S-(2-methylbutanoyl)dihydrolipoyllysine + CO2 (R04225, EC 1.2.4.4). Catalysed by 2-oxoisovalerate dehydrogenase E1 component subunit alpha: LCAZH_1433; 2-oxoisovalerate dehydrogenase E1 component subunit beta: LCAZH_1432.
* (S)-2-Methylbutanoyl-CoA <=> [Dihydrolipoyllysine-residue (2-methylpropanoyl)transferase] S-(2-methylbutanoyl)dihydrolipoyllysine. (S)-2-Methylbutanoyl-CoA + Enzyme N6-(dihydrolipoyl)lysine <=> CoA + [Dihydrolipoyllysine-residue (2-methylpropanoyl)transferase] S-(2-methylbutanoyl)dihydrolipoyllysine (R03174, EC 2.3.1.168). Catalysed by 2-oxoisovalerate dehydrogenase E2 component (dihydrolipoyl transacylase): LCAZH_1431.
* D-Fructose 1-phosphate <=> Glycerone phosphate. D-Fructose 1-phosphate <=> Glycerone phosphate + D-Glyceraldehyde (R02568, EC 4.1.2.13). Catalysed by fructose-bisphosphate aldolase, class II: LCAZH_0191, LCAZH_0381, LCAZH_0464.
* D-Fructose 1-phosphate <=> D-Fructose 1,6-bisphosphate. ATP + D-Fructose 1-phosphate <=> ADP + D-Fructose 1,6-bisphosphate (R13203, EC 2.7.1.56). Catalysed by 1-phosphofructokinase: LCAZH_1336.
* D-Mannose <=> D-Mannose 6-phosphate. Protein N(pi)-phospho-L-histidine + D-Mannose <=> Protein histidine + D-Mannose 6-phosphate (R02630, EC 2.7.1.191). Catalysed by mannose PTS system EIIA component: LCAZH_0322, LCAZH_2765; mannose PTS system EIIAB component: LCAZH_2787, LCAZH_2843; mannose PTS system EIIC component: LCAZH_0320, LCAZH_0404, LCAZH_0436, LCAZH_2789, LCAZH_2842; mannose PTS system EIID component: LCAZH_0321, LCAZH_0437, LCAZH_2766, LCAZH_2788, LCAZH_2841.
* D-Fructose <=> D-Fructose 1-phosphate. Protein N(pi)-phospho-L-histidine + D-Fructose <=> Protein histidine + D-Fructose 1-phosphate (R03232, EC 2.7.1.202). Catalysed by fructose PTS system EIIA component: LCAZH_2702, LCAZH_2744; fructose PTS system EIIB component: LCAZH_2743; fructose PTS system EIIBC or EIIC component: LCAZH_0393, LCAZH_1335, LCAZH_2742.
* alpha-D-Glucose <=> beta-D-Glucose (R01602, EC 5.1.3.3). Catalysed by aldose 1-epimerase: LCAZH_0600.
* beta-D-Glucose <=> beta-D-Glucose 6-phosphate. ATP + beta-D-Glucose <=> ADP + beta-D-Glucose 6-phosphate (R01600, EC 2.7.1.2). Catalysed by glucokinase: LCAZH_1649.
* alpha-D-Glucose <=> Dextrin. Dextrin + H2O <=> D-Glucose + Dextrin (R01791, EC 3.2.1.10). Catalysed by oligo-1,6-glucosidase: LCAZH_0440, LCAZH_2653.
* alpha-D-Glucose 6-phosphate <=> alpha-D-Glucose. Protein N(pi)-phospho-L-histidine + D-Glucose <=> Protein histidine + alpha-D-Glucose 6-phosphate (R02738, EC 2.7.1.199). Catalysed by sugar PTS system EIIA component: LCAZH_2693; maltose/glucose PTS system EIICB component: LCAZH_2683.
* CTP <=> CMP. CTP + H2O <=> CMP + Diphosphate (R00515, EC 3.6.1.-). Catalysed by nucleoside triphosphate pyrophosphatase: LCAZH_2200.
* Cytidine <=> Uridine. Cytidine + H2O <=> Uridine + Ammonia (R01878, EC 3.5.4.5). Catalysed by cytidine deaminase: LCAZH_1502.
* Cytidine <=> Cytosine. Cytidine + Orthophosphate <=> Cytosine + alpha-D-Ribose 1-phosphate (R02296, EC 2.4.2.2). Catalysed by pyrimidine-nucleoside phosphorylase: LCAZH_2172.
* CMP <=> Cytidine. ATP + Cytidine <=> ADP + CMP (R00513, EC 2.7.1.48). Catalysed by uridine kinase: LCAZH_1659.
* CMP <=> Cytidine. UTP + Cytidine <=> UDP + CMP (R00516). Catalysed by uridine kinase: LCAZH_1659.
* CMP <=> Cytidine. GTP + Cytidine <=> GDP + CMP (R00517, EC 2.7.1.48). Catalysed by uridine kinase: LCAZH_1659.
* CMP <=> Cytidine. dATP + Cytidine <=> dADP + CMP (R01548). Catalysed by uridine kinase: LCAZH_1659.
* CMP <=> Cytidine. dGTP + Cytidine <=> dGDP + CMP (R02091). Catalysed by uridine kinase: LCAZH_1659.
* CMP <=> Cytidine. dCTP + Cytidine <=> dCDP + CMP (R02371). Catalysed by uridine kinase: LCAZH_1659.
* CMP <=> Cytidine. dUTP + Cytidine <=> dUDP + CMP (R02372). Catalysed by uridine kinase: LCAZH_1659.
* CDP <=> CMP. ATP + CMP <=> ADP + CDP (R00512, EC 2.7.4.25). Catalysed by CMP/dCMP kinase: LCAZH_1365.
* CTP <=> dCTP. dCTP + Thioredoxin disulfide + H2O <=> CTP + Thioredoxin (R02022, EC 1.17.4.2). Catalysed by ribonucleoside-triphosphate reductase (thioredoxin): LCAZH_2258.
* dUTP <=> UTP. dUTP + Thioredoxin disulfide + H2O <=> UTP + Thioredoxin (R02023, EC 1.17.4.2). Catalysed by ribonucleoside-triphosphate reductase (thioredoxin): LCAZH_2258.
* dUDP <=> dUMP. ATP + dUMP <=> ADP + dUDP (R02098, EC 2.7.4.9). Catalysed by dTMP kinase: LCAZH_2229.
* dUMP <=> dCMP. dCMP + H2O <=> dUMP + Ammonia (R01663, EC 3.5.4.12). Catalysed by dCMP deaminase: LCAZH_1473.
* dUTP <=> UTP. UTP + Formate <=> dUTP + CO2 + H2O (R11635, EC 1.1.98.6). Catalysed by ribonucleoside-triphosphate reductase (formate): LCAZH_0142.
* CTP <=> dCTP. CTP + Formate <=> dCTP + CO2 + H2O (R11636, EC 1.1.98.6). Catalysed by ribonucleoside-triphosphate reductase (formate): LCAZH_0142.
* Glutaconyl-1-CoA <=> Crotonoyl-CoA. Glutaconyl-1-CoA <=> Crotonoyl-CoA + CO2 (R03028, EC 1.3.8.6, 7.2.4.5). Catalysed by carboxybiotin decarboxylase: LCAZH_1858.
* L-Serine <=> Dehydroalanine. L-Serine <=> Dehydroalanine + H2O (R00590, EC 4.3.1.17). Catalysed by L-serine dehydratase: LCAZH_1187, LCAZH_1188.
* L-Serine <=> 5,10-Methylenetetrahydromethanopterin. L-Serine + 5,6,7,8-Tetrahydromethanopterin <=> 5,10-Methylenetetrahydromethanopterin + Glycine + H2O (R09099, EC 2.1.2.1). Catalysed by glycine hydroxymethyltransferase: LCAZH_1146.
* Chitobiose <=> N-Acetyl-D-glucosamine. Chitobiose + H2O <=> 2 N-Acetyl-D-glucosamine (R00022, EC 3.2.1.52). Catalysed by hexosaminidase: LCAZH_0311.
* Hydroxyproline <=> L-1-Pyrroline-3-hydroxy-5-carboxylate. Hydroxyproline + NAD+ <=> L-1-Pyrroline-3-hydroxy-5-carboxylate + NADH + H+ (R03291, EC 1.5.1.2). Catalysed by pyrroline-5-carboxylate reductase: LCAZH_1800.
* Hydroxyproline <=> L-1-Pyrroline-3-hydroxy-5-carboxylate. Hydroxyproline + NADP+ <=> L-1-Pyrroline-3-hydroxy-5-carboxylate + NADPH + H+ (R03293, EC 1.5.1.2). Catalysed by pyrroline-5-carboxylate reductase: LCAZH_1800.
* alpha-D-Ribose 1-phosphate <=> D-Ribose 5-phosphate (R01057, EC 5.4.2.2, 5.4.2.7). Catalysed by phosphoglucomutase: LCAZH_0892; phosphopentomutase: LCAZH_0298.
* UMP <=> UTP. UTP + H2O <=> UMP + Diphosphate (R00662, EC 3.6.1.-). Catalysed by nucleoside triphosphate pyrophosphatase: LCAZH_2200.
* UMP <=> Uracil. UMP + Diphosphate <=> Uracil + 5-Phospho-alpha-D-ribose 1-diphosphate (R00966, EC 2.4.2.9). Catalysed by uracil phosphoribosyltransferase: LCAZH_1147; pyrimidine operon attenuation protein / uracil phosphoribosyltransferase: LCAZH_1446.
* UMP <=> Uridine. UTP + Uridine <=> UDP + UMP (R00967). Catalysed by uridine kinase: LCAZH_1659.
* UMP <=> Uridine. GTP + Uridine <=> GDP + UMP (R00968, EC 2.7.1.48). Catalysed by uridine kinase: LCAZH_1659.
* UMP <=> Uridine. ITP + Uridine <=> IDP + UMP (R00970). Catalysed by uridine kinase: LCAZH_1659.
* UMP <=> Uridine. dGTP + Uridine <=> dGDP + UMP (R01880). Catalysed by uridine kinase: LCAZH_1659.
* UMP <=> Uridine. dTTP + Uridine <=> dTDP + UMP (R02097). Catalysed by uridine kinase: LCAZH_1659.
* UMP <=> Uridine. dCTP + Uridine <=> dCDP + UMP (R02327). Catalysed by uridine kinase: LCAZH_1659.
* UMP <=> Uridine. dUTP + Uridine <=> dUDP + UMP (R02332). Catalysed by uridine kinase: LCAZH_1659.
* Thiamin diphosphate <=> Thiamin monophosphate. Thiamin diphosphate + H2O <=> Thiamin monophosphate + Orthophosphate (R00615, EC 3.6.1.-). Catalysed by ribosome biogenesis GTPase / thiamine phosphate phosphatase: LCAZH_1611.
* Thiamin diphosphate <=> Thiamin triphosphate. Thiamin diphosphate + ADP <=> Thiamin triphosphate + AMP (R11319, EC 2.7.4.3). Catalysed by adenylate kinase: LCAZH_2449.
* Inositol 1-phosphate <=> myo-Inositol. Inositol 1-phosphate + H2O <=> myo-Inositol + Orthophosphate (R01185, EC 3.1.3.25). Catalysed by myo-inositol-1(or 4)-monophosphatase: LCAZH_1305.
* myo-Inositol <=> 2,4,6/3,5-Pentahydroxycyclohexanone. myo-Inositol + NAD+ <=> 2,4,6/3,5-Pentahydroxycyclohexanone + NADH + H+ (R01183, EC 1.1.1.18). Catalysed by myo-inositol 2-dehydrogenase / D-chiro-inositol 1-dehydrogenase: LCAZH_0256, LCAZH_0257.
* 2,4,6/3,5-Pentahydroxycyclohexanone <=> 3D-3,5/4-Trihydroxycyclohexane-1,2-dione. 2,4,6/3,5-Pentahydroxycyclohexanone <=> 3D-3,5/4-Trihydroxycyclohexane-1,2-dione + H2O (R02782, EC 4.2.1.44). Catalysed by inosose dehydratase: LCAZH_0258.
* 3D-3,5/4-Trihydroxycyclohexane-1,2-dione <=> 5-Deoxy-D-glucuronate. 3D-3,5/4-Trihydroxycyclohexane-1,2-dione + H2O <=> 5-Deoxy-D-glucuronate (R08603, EC 3.7.1.22). Catalysed by 3D-(3,5/4)-trihydroxycyclohexane-1,2-dione acylhydrolase (decyclizing): LCAZH_0255.
* 5-Deoxy-D-glucuronate <=> 2-Deoxy-5-keto-D-gluconic acid (R08503, EC 5.3.1.30). Catalysed by 5-deoxy-glucuronate isomerase: LCAZH_0253.
* Menaquinone <=> Menaquinol. Menaquinone + H+ + NADH <=> Menaquinol + NAD+ (R02964, EC 1.6.5.2). Catalysed by NAD(P)H dehydrogenase (quinone): LCAZH_1536.
* Links Ubiquinol and Ubiquinone. 2 Ubiquinol + Oxygen + 4 H+ <=> 2 Ubiquinone + 2 H2O + 4 H+ (R11325, EC 7.1.1.7). Catalysed by cytochrome bd ubiquinol oxidase subunit I: LCAZH_0015, LCAZH_2170; cytochrome bd ubiquinol oxidase subunit II: LCAZH_0016, LCAZH_2169.
* UDP-N-acetylmuramoyl-L-alanyl-gamma-D-glutamyl-meso-2,6-diaminopimelate <=> UDP-N-acetylmuramoyl-L-alanyl-D-glutamyl-6-carboxy-L-lysyl-D-alanyl-D-alanine. ATP + UDP-N-acetylmuramoyl-L-alanyl-gamma-D-glutamyl-meso-2,6-diaminopimelate + D-Alanyl-D-alanine <=> ADP + Orthophosphate + UDP-N-acetylmuramoyl-L-alanyl-D-glutamyl-6-carboxy-L-lysyl-D-alanyl-D-alanine (R04617, EC 6.3.2.10). Catalysed by UDP-N-acetylmuramoyl-tripeptide--D-alanyl-D-alanine ligase: LCAZH_2527.
* UDP-N-acetylmuramoyl-L-alanyl-D-glutamyl-6-carboxy-L-lysyl-D-alanyl-D-alanine <=> Undecaprenyl-diphospho-N-acetylmuramoyl-L-alanyl-D-glutamyl-meso-2,6-diaminopimeloyl-D-alanyl-D-alanine. UDP-N-acetylmuramoyl-L-alanyl-D-glutamyl-6-carboxy-L-lysyl-D-alanyl-D-alanine + di-trans,poly-cis-Undecaprenyl phosphate <=> UMP + Undecaprenyl-diphospho-N-acetylmuramoyl-L-alanyl-D-glutamyl-meso-2,6-diaminopimeloyl-D-alanyl-D-alanine (R05630, EC 2.7.8.13). Catalysed by phospho-N-acetylmuramoyl-pentapeptide-transferase: LCAZH_1261.
* Undecaprenyl-diphospho-N-acetylmuramoyl-L-alanyl-D-glutamyl-meso-2,6-diaminopimeloyl-D-alanyl-D-alanine <=> Undecaprenyl-diphospho-N-acetylmuramoyl-(N-acetylglucosamine)-L-alanyl-D-glutamyl-meso-2,6-diaminopimeloyl-D-alanyl-D-alanine. Undecaprenyl-diphospho-N-acetylmuramoyl-L-alanyl-D-glutamyl-meso-2,6-diaminopimeloyl-D-alanyl-D-alanine + UDP-N-acetyl-alpha-D-glucosamine <=> Undecaprenyl-diphospho-N-acetylmuramoyl-(N-acetylglucosamine)-L-alanyl-D-glutamyl-meso-2,6-diaminopimeloyl-D-alanyl-D-alanine + UDP (R05032, EC 2.4.1.227). Catalysed by UDP-N-acetylglucosamine--N-acetylmuramyl-(pentapeptide) pyrophosphoryl-undecaprenol N-acetylglucosamine transferase: LCAZH_1263.
* Sucrose <=> D-Glucose + D-Fructose. Sucrose + H2O <=> D-Fructose + D-Glucose (R00801, EC 3.2.1.10, 3.2.1.20, 3.2.1.26). Catalysed by oligo-1,6-glucosidase: LCAZH_0440, LCAZH_2653; alpha-glucosidase: LCAZH_0922; beta-fructofuranosidase: LCAZH_2064.
* alpha,alpha'-Trehalose 6-phosphate <=> D-Glucose. H2O + alpha,alpha'-Trehalose 6-phosphate <=> D-Glucose + D-Glucose 6-phosphate (R00837, EC 3.2.1.122, 3.2.1.93). Catalysed by trehalose-6-phosphate hydrolase: LCAZH_0550; maltose-6'-phosphate glucosidase: LCAZH_2682.
* Cellobiose <=> D-Glucose. Cellobiose + H2O <=> 2 D-Glucose (R00306, EC 3.2.1.21). Catalysed by beta-glucosidase: LCAZH_0636.
* Cellodextrin <=> Cellobiose. Cellodextrin + (n-2) H2O <=> (n-2) D-Glucose + Cellobiose (R02887, EC 3.2.1.21). Catalysed by beta-glucosidase: LCAZH_0636.
* beta-D-Glucoside <=> D-Glucose. beta-D-Glucoside + H2O <=> D-Glucose + ROH (R03527, EC 3.2.1.21). Catalysed by beta-glucosidase: LCAZH_0636.
* (Indol-3-yl)acetamide <=> Indole-3-acetate. (Indol-3-yl)acetamide + H2O <=> Indole-3-acetate + Ammonia (R03096, EC 3.5.1.4). Catalysed by amidase: LCAZH_2253.
* Nicotinate D-ribonucleotide <=> Nicotinate. Nicotinate D-ribonucleotide + Diphosphate + ADP + Orthophosphate <=> Nicotinate + 5-Phospho-alpha-D-ribose 1-diphosphate + ATP + H2O + H+ (R01724, EC 6.3.4.21). Catalysed by nicotinate phosphoribosyltransferase: LCAZH_1796, LCAZH_2779.
* Nicotinate D-ribonucleoside <=> Nicotinate. Nicotinate D-ribonucleoside + Orthophosphate <=> Nicotinate + alpha-D-Ribose 1-phosphate + H+ (R02295, EC 2.4.2.1). Catalysed by purine-nucleoside phosphorylase: LCAZH_0299.
* NAD+ <=> NADP+. ATP + NAD+ <=> ADP + NADP+ (R00104, EC 2.7.1.23). Catalysed by NAD+ kinase: LCAZH_0845.
* NAD+ <=> Nicotinamide. NAD+ + Histone N6-acetyl-L-lysine + H2O <=> Nicotinamide + Histone-L-lysine + O-Acetyl-ADP-ribose + H+ (R10633, EC 2.3.1.286). Catalysed by NAD-dependent protein deacetylase/lipoamidase: LCAZH_2574.
* NAD+ <=> Nicotinamide. NAD+ + Protein N6-acetyl-L-lysine + H2O <=> Nicotinamide + Protein lysine + O-Acetyl-ADP-ribose + H+ (R10634, EC 2.3.1.286). Catalysed by NAD-dependent protein deacetylase/lipoamidase: LCAZH_2574.
* dGDP <=> dGTP. dGTP + Pyruvate <=> dGDP + Phosphoenolpyruvate (R01858, EC 2.7.1.40). Catalysed by pyruvate kinase: LCAZH_1352.
* dGDP <=> dGMP. ATP + dGMP <=> ADP + dGDP (R02090, EC 2.7.4.8). Catalysed by guanylate kinase: LCAZH_1619, LCAZH_1966.
* dCDP <=> dCMP. ATP + dCMP <=> ADP + dCDP (R01665, EC 2.7.4.25). Catalysed by CMP/dCMP kinase: LCAZH_1365.
* Links Enzyme N6-(lipoyl)lysine + 4-Methyl-2-oxopentanoate and [Dihydrolipoyllysine-residue (2-methylpropanoyl)transferase] S-(3-methylbutanoyl)dihydrolipoyllysine. 4-Methyl-2-oxopentanoate + Enzyme N6-(lipoyl)lysine <=> [Dihydrolipoyllysine-residue (2-methylpropanoyl)transferase] S-(3-methylbutanoyl)dihydrolipoyllysine + CO2 (R01702, EC 1.2.4.4). Catalysed by 2-oxoisovalerate dehydrogenase E1 component subunit alpha: LCAZH_1433; 2-oxoisovalerate dehydrogenase E1 component subunit beta: LCAZH_1432.
* L-Alanine <=> Pyruvate. L-Alanine + NAD+ + H2O <=> Pyruvate + Ammonia + NADH + H+ (R00396, EC 1.4.1.1). Catalysed by alanine dehydrogenase: LCAZH_2142.
* L-Alanine <=> L-Aspartate. L-Aspartate <=> L-Alanine + CO2 (R00397, EC 4.1.1.12). Catalysed by aspartate 4-decarboxylase: LCAZH_2752.
* L-Alanine <=> D-Alanine (R00401, EC 5.1.1.1). Catalysed by alanine racemase: LCAZH_2523.
* 2,3-Dihydroxytoluene <=> 2-Hydroxy-6-keto-2,4-heptadienoate. 2,3-Dihydroxytoluene + Oxygen <=> 2-Hydroxy-6-keto-2,4-heptadienoate (R04089, EC 1.13.11.2). Catalysed by catechol 2,3-dioxygenase: LCAZH_1139.
* Oxalate <=> Oxalyl-CoA. ATP + Oxalate + CoA <=> AMP + Diphosphate + Oxalyl-CoA (R01558, EC 6.2.1.8). Catalysed by oxalate---CoA ligase: LCAZH_2418.
* 4-Guanidinobutanamide <=> 4-Guanidinobutanoate. 4-Guanidinobutanamide + H2O <=> 4-Guanidinobutanoate + Ammonia (R03180, EC 3.5.1.4). Catalysed by amidase: LCAZH_2253.
* Indole <=> L-Tryptophan. L-Serine + Indole <=> L-Tryptophan + H2O (R00674, EC 4.2.1.20). Catalysed by tryptophan synthase alpha chain: LCAZH_0084; tryptophan synthase beta chain: LCAZH_0085.
* Pyridoxamine phosphate <=> Pyridoxamine. ATP + Pyridoxamine <=> ADP + Pyridoxamine phosphate (R02493, EC 2.7.1.35). Catalysed by pyridoxine kinase: LCAZH_0535.
* D-Glucono-1,5-lactone <=> beta-D-Glucose. beta-D-Glucose + NAD+ <=> D-Glucono-1,5-lactone + NADH + H+ (R01520, EC 1.1.1.47). Catalysed by glucose 1-dehydrogenase: LCAZH_2141.
* D-Glucono-1,5-lactone <=> beta-D-Glucose. beta-D-Glucose + NADP+ <=> D-Glucono-1,5-lactone + NADPH + H+ (R01521, EC 1.1.1.47). Catalysed by glucose 1-dehydrogenase: LCAZH_2141.
* D-Gluconic acid <=> 6-Phospho-D-gluconate. ATP + D-Gluconic acid <=> ADP + 6-Phospho-D-gluconate (R01737, EC 2.7.1.12). Catalysed by gluconokinase: LCAZH_0263.
* 2-Dehydro-3-deoxy-D-gluconate <=> (4S)-4,6-Dihydroxy-2,5-dioxohexanoate. 2-Dehydro-3-deoxy-D-gluconate + NAD+ <=> (4S)-4,6-Dihydroxy-2,5-dioxohexanoate + NADH + H+ (R01542, EC 1.1.1.127). Catalysed by 2-dehydro-3-deoxy-D-gluconate 5-dehydrogenase: LCAZH_2670.
* O-Phospho-L-serine <=> L-Cysteine. O-Phospho-L-serine + Hydrogen sulfide <=> L-Cysteine + Orthophosphate (R07274, EC 2.5.1.47). Catalysed by cysteine synthase: LCAZH_0511.
* Thiamine <=> 5-(2-Hydroxyethyl)-4-methylthiazole + 4-Amino-5-hydroxymethyl-2-methylpyrimidine. Thiamine + H2O <=> 4-Amino-5-hydroxymethyl-2-methylpyrimidine + 5-(2-Hydroxyethyl)-4-methylthiazole + H+ (R02133, EC 3.5.99.2). Catalysed by thiaminase (transcriptional activator TenA): LCAZH_0345.
* 4-Amino-5-aminomethyl-2-methylpyrimidine <=> 4-Amino-5-hydroxymethyl-2-methylpyrimidine. 4-Amino-5-aminomethyl-2-methylpyrimidine + H2O <=> 4-Amino-5-hydroxymethyl-2-methylpyrimidine + Ammonia (R09993, EC 3.5.99.2). Catalysed by thiaminase (transcriptional activator TenA): LCAZH_0345.
* Thymine <=> Thymidine. Thymidine + Orthophosphate <=> Thymine + 2-Deoxy-D-ribose 1-phosphate (R01570, EC 2.4.2.2). Catalysed by pyrimidine-nucleoside phosphorylase: LCAZH_2172.
* Thymidine <=> dTMP. ATP + Thymidine <=> ADP + dTMP (R01567, EC 2.7.1.21). Catalysed by thymidine kinase: LCAZH_1142.
* dTTP <=> dTMP. dTTP + H2O <=> dTMP + Diphosphate (R11323, EC 3.6.1.-). Catalysed by nucleoside triphosphate pyrophosphatase: LCAZH_2200.
* Biotin <=> Biotinyl-5'-AMP. ATP + Biotin <=> Diphosphate + Biotinyl-5'-AMP (R01074, EC 6.3.4.15). Catalysed by BirA family transcriptional regulator, biotin operon repressor / biotin---[acetyl-CoA-carboxylase] ligase: LCAZH_0757.
* Biotinyl-5'-AMP <=> Holo-[carboxylase]. Biotinyl-5'-AMP + Apo-[carboxylase] <=> AMP + Holo-[carboxylase] (R05145, EC 6.3.4.15). Catalysed by BirA family transcriptional regulator, biotin operon repressor / biotin---[acetyl-CoA-carboxylase] ligase: LCAZH_0757.
* HCO3- <=> CO2. HCO3- + H+ <=> CO2 + H2O (R10092, EC 4.2.1.1). Catalysed by carbonic anhydrase: LCAZH_0573.
* Starch <=> Dextrin. Starch <=> Dextrin + Maltose (R02112, EC 3.2.1.133). Catalysed by cyclomaltodextrinase / maltogenic alpha-amylase / neopullulanase: LCAZH_0923.
* Cyclomaltodextrin <=> Maltodextrin. Cyclomaltodextrin + H2O <=> Maltodextrin (R03122, EC 3.2.1.54). Catalysed by cyclomaltodextrinase / maltogenic alpha-amylase / neopullulanase: LCAZH_0923.
* Maltodextrin <=> Maltose. Maltodextrin + H2O <=> Maltose (R11262, EC 3.2.1.133). Catalysed by cyclomaltodextrinase / maltogenic alpha-amylase / neopullulanase: LCAZH_0923.
* Maltose <=> D-Glucose. Maltose + H2O <=> 2 D-Glucose (R00028, EC 3.2.1.20). Catalysed by alpha-glucosidase: LCAZH_0922.
* Maltose <=> D-Glucose. Maltose + Orthophosphate <=> D-Glucose + beta-D-Glucose 1-phosphate (R01555, EC 2.4.1.8). Catalysed by maltose phosphorylase: LCAZH_0924.
* Tetrahydrobiopterin <=> 7,8-Dihydrobiopterin. Tetrahydrobiopterin + NADP+ <=> 7,8-Dihydrobiopterin + NADPH + H+ (R11765, EC 1.5.1.3). Catalysed by dihydrofolate reductase: LCAZH_1375.
* Naringenin <=> Naringenin 7-O-beta-D-glucoside. Naringenin 7-O-beta-D-glucoside + H2O <=> Naringenin + beta-D-Glucose (R13081, EC 3.2.1.21). Catalysed by beta-glucosidase: LCAZH_0636.
* (S)-4-Hydroxymandelonitrile <=> Dhurrin. Dhurrin + H2O <=> (S)-4-Hydroxymandelonitrile + beta-D-Glucose (R10035, EC 3.2.1.21). Catalysed by beta-glucosidase: LCAZH_0636.
* Reduced FMN <=> FMN. Reduced FMN + NADP+ <=> FMN + NADPH + H+ (R05706, EC 1.5.1.38). Catalysed by FMN reductase (NADPH): LCAZH_1868.
* Propanoate <=> Propanoyl phosphate. ATP + Propanoate <=> ADP + Propanoyl phosphate (R01353, EC 2.7.2.1). Catalysed by acetate kinase: LCAZH_0188, LCAZH_2132.
* D-Galactosamine 6-phosphate <=> D-Tagatose 6-phosphate. D-Galactosamine 6-phosphate + H2O <=> D-Tagatose 6-phosphate + Ammonia (R08365, EC 3.5.99.-). Catalysed by D-galactosamine 6-phosphate deaminase/isomerase: LCAZH_0316.
* D-Tagatose 6-phosphate <=> D-Tagatose 1,6-bisphosphate. D-Tagatose 6-phosphate + ATP <=> D-Tagatose 1,6-bisphosphate + ADP (R03236, EC 2.7.1.11, 2.7.1.144). Catalysed by 6-phosphofructokinase 1: LCAZH_1351; tagatose 6-phosphate kinase: LCAZH_0323, LCAZH_0608.
* D-Tagatose 1,6-bisphosphate <=> D-Glyceraldehyde 3-phosphate. D-Tagatose 1,6-bisphosphate <=> Glycerone phosphate + D-Glyceraldehyde 3-phosphate (R01069, EC 4.1.2.40). Catalysed by tagatose 1,6-diphosphate aldolase: LCAZH_0609, LCAZH_2562.
* D-Tagatose 6-phosphate <=> D-Tagatose 1,6-bisphosphate. CTP + D-Tagatose 6-phosphate <=> CDP + D-Tagatose 1,6-bisphosphate (R03237, EC 2.7.1.11). Catalysed by 6-phosphofructokinase 1: LCAZH_1351.
* D-Tagatose 6-phosphate <=> D-Tagatose 1,6-bisphosphate. UTP + D-Tagatose 6-phosphate <=> UDP + D-Tagatose 1,6-bisphosphate (R03238, EC 2.7.1.11). Catalysed by 6-phosphofructokinase 1: LCAZH_1351.
* D-Tagatose 6-phosphate <=> D-Tagatose 1,6-bisphosphate. ITP + D-Tagatose 6-phosphate <=> IDP + D-Tagatose 1,6-bisphosphate (R03239, EC 2.7.1.11). Catalysed by 6-phosphofructokinase 1: LCAZH_1351.
* myo-Inositol 4-phosphate <=> myo-Inositol. myo-Inositol 4-phosphate + H2O <=> myo-Inositol + Orthophosphate (R01186, EC 3.1.3.25). Catalysed by myo-inositol-1(or 4)-monophosphatase: LCAZH_1305.
* Glycerone <=> Glycerone phosphate. Phosphoenolpyruvate + Glycerone <=> Pyruvate + Glycerone phosphate (R01012, EC 2.7.1.121). Catalysed by phosphoenolpyruvate---glycerone phosphotransferase subunit DhaK: LCAZH_0454; phosphoenolpyruvate---glycerone phosphotransferase subunit DhaL: LCAZH_0453; phosphoenolpyruvate---glycerone phosphotransferase subunit DhaM: LCAZH_0452.
* 3,4-Dihydroxymandelaldehyde <=> 3,4-Dihydroxyphenylethyleneglycol. 3,4-Dihydroxyphenylethyleneglycol + NAD+ <=> 3,4-Dihydroxymandelaldehyde + NADH + H+ (R04880, EC 1.1.1.1). Catalysed by acetaldehyde dehydrogenase / alcohol dehydrogenase: LCAZH_0718.
* 3'-Phosphoadenylyl sulfate <=> Adenylyl sulfate. 3'-Phosphoadenylyl sulfate + H2O <=> Adenylyl sulfate + Orthophosphate (R00508, EC 3.1.3.7). Catalysed by bifunctional oligoribonuclease and PAP phosphatase NrnA: LCAZH_0724, LCAZH_2791.
* Galactitol <=> D-Tagatose. Galactitol + NAD+ <=> D-Tagatose + NADH + H+ (R02928, EC 1.1.1.16). Catalysed by galactitol 2-dehydrogenase / sorbitol dehydrogenase: LCAZH_2763.
* Galactitol <=> Galactitol 1-phosphate. Galactitol + Protein N(pi)-phospho-L-histidine <=> Galactitol 1-phosphate + Protein histidine (R05570, EC 2.7.1.200). Catalysed by galactitol PTS system EIIA component: LCAZH_0326, LCAZH_2561, LCAZH_2634, LCAZH_2649, LCAZH_2701; galactitol PTS system EIIB component: LCAZH_0327, LCAZH_2633, LCAZH_2699; galactitol PTS system EIIC component: LCAZH_0325, LCAZH_2632, LCAZH_2647, LCAZH_2700.
* D-Galactose 6-phosphate <=> D-Tagatose 6-phosphate (R03240, EC 5.3.1.26). Catalysed by galactose-6-phosphate isomerase: LCAZH_0610, LCAZH_0611.
* Raffinose <=> Sucrose. Raffinose + H2O <=> D-Galactose + Sucrose (R01103, EC 3.2.1.22). Catalysed by alpha-galactosidase: LCAZH_0992, LCAZH_2042.

This pathway is Metabolic pathways - Lacticaseibacillus paracasei Zhang.
KEGG pathway lcz01100
